# Metabolic pathways - Sphingobacterium oryzagri (part 3 of 3)
KEGG pathway sop01100
Organism: Sphingobacterium oryzagri (Prokaryotes > Bacteria > Bacteroidota > Sphingobacterium)
Projected from a reference pathway through KEGG orthologs, so not all of it need apply to this organism.
Only part of this genome's gene assignments is listed here.

## Further reactions
  Pectin <=> Pectate. Pectin + n H2O <=> n Methanol + Pectate (R02362, EC 3.1.1.11). Catalysed by pectinesterase: PQ465_00175.
  L-Glutamate 5-semialdehyde <=> L-Glutamate. L-Glutamate 5-semialdehyde + NADP+ + H2O <=> L-Glutamate + NADPH + H+ (R13148, EC 1.2.1.88). Catalysed by 1-pyrroline-5-carboxylate dehydrogenase: pruA (PQ465_06345).
  Nitrite <=> Ammonia. Ammonia + 3 NAD+ + 2 H2O <=> Nitrite + 3 NADH + 3 H+ (R00787, EC 1.7.1.15). Catalysed by nitrite reductase (NADH) large subunit: nirB (PQ465_18760); nitrite reductase (NADH) small subunit: nirD (PQ465_18765).
  Ubiquinone + NADH + H+ => Ubiquinol + NAD+. Ubiquinone + NADH + H+ + 4 H+ <=> Ubiquinol + NAD+ + 4 H+ (R11945, EC 7.1.1.2). Catalysed by NADH-quinone oxidoreductase subunit A: ndhC (PQ465_19845); NADH-quinone oxidoreductase subunit D: PQ465_19830; NADH-quinone oxidoreductase subunit F: nuoF (PQ465_19820); NADH-quinone oxidoreductase subunit H: nuoH (PQ465_03910), nuoH (PQ465_19810); NADH-quinone oxidoreductase subunit K: nuoK (PQ465_03895), nuoK (PQ465_19795); NADH-quinone oxidoreductase subunit L: nuoL (PQ465_03890), nuoL (PQ465_19790); NADH-quinone oxidoreductase subunit N: PQ465_03880, PQ465_19780.
  Thiosulfate <=> Sulfate. Thiosulfate + 5 H2O + 8 Ferricytochrome c <=> 2 Sulfate + 8 Ferrocytochrome c + 10 H+ (R10151). Catalysed by sulfane dehydrogenase subunit SoxC: soxC (PQ465_08645).
  2-Oxoadipate <=> Glutaryl-CoA. 2-Oxoadipate + CoA + NAD+ <=> Glutaryl-CoA + CO2 + NADH + H+ (R01933, EC 1.2.1.-). Catalysed by dihydrolipoyl dehydrogenase: lpdA.
  Malonyl-[acyl-carrier protein] + Hexadecanoyl-[acp] <=> 3-Oxostearoyl-[acp]. Hexadecanoyl-[acp] + Malonyl-[acyl-carrier protein] <=> 3-Oxostearoyl-[acp] + Acyl-carrier protein + CO2 (R07762, EC 2.3.1.179, 2.3.1.41). Catalysed by 3-oxoacyl-[acyl-carrier-protein] synthase I: PQ465_19685; 3-oxoacyl-[acyl-carrier-protein] synthase II: fabF.
  L-Glutamate <=> L-Glutamine. L-Glutamine + H2O <=> L-Glutamate + Ammonia (R00256, EC 6.3.5.5). Catalysed by carbamoyl-phosphate synthase large subunit: carB; carbamoyl-phosphate synthase small subunit: carA.
  2-Oxoglutaramate <=> 2-Oxoglutarate. 2-Oxoglutaramate + H2O <=> 2-Oxoglutarate + Ammonia (R00269, EC 3.5.1.3). Catalysed by omega-amidase: PQ465_03780.
  L-Glutamate <=> D-Glutamate (R00260, EC 5.1.1.3). Catalysed by glutamate racemase: murI (PQ465_05880).
  2-Oxoglutarate <=> L-Glutamate. 2 L-Glutamate + NADP+ <=> L-Glutamine + 2-Oxoglutarate + NADPH + H+ (R00114, EC 1.4.1.13). Catalysed by glutamate synthase (NADPH) large chain: gltB.
  L-Glutamate <=> (S)-1-Pyrroline-5-carboxylate. (S)-1-Pyrroline-5-carboxylate + NAD+ + 2 H2O <=> L-Glutamate + NADH + H+ (R00707, EC 1.2.1.88). Catalysed by 1-pyrroline-5-carboxylate dehydrogenase: pruA.
  (4R)-4-Hydroxy-2-oxoglutarate <=> L-erythro-4-Hydroxyglutamate. L-erythro-4-Hydroxyglutamate + 2-Oxoglutarate <=> (4R)-4-Hydroxy-2-oxoglutarate + L-Glutamate (R05052, EC 2.6.1.1). Catalysed by aspartate aminotransferase: PQ465_15230.
  L-erythro-4-Hydroxyglutamate <=> L-1-Pyrroline-3-hydroxy-5-carboxylate. L-1-Pyrroline-3-hydroxy-5-carboxylate + NAD+ + 2 H2O <=> L-erythro-4-Hydroxyglutamate + NADH + H+ (R04444, EC 1.2.1.88). Catalysed by 1-pyrroline-5-carboxylate dehydrogenase: pruA.
  L-erythro-4-Hydroxyglutamate <=> L-1-Pyrroline-3-hydroxy-5-carboxylate. L-1-Pyrroline-3-hydroxy-5-carboxylate + NADP+ + 2 H2O <=> L-erythro-4-Hydroxyglutamate + NADPH + H+ (R04445, EC 1.2.1.88). Catalysed by 1-pyrroline-5-carboxylate dehydrogenase: pruA.
  L-erythro-4-Hydroxyglutamate <=> L-4-Hydroxyglutamate semialdehyde. L-erythro-4-Hydroxyglutamate + NADH + H+ <=> L-4-Hydroxyglutamate semialdehyde + NAD+ + H2O (R05051, EC 1.2.1.88). Catalysed by 1-pyrroline-5-carboxylate dehydrogenase: pruA.
  Hydroxypyruvate <=> 2-Hydroxy-3-oxopropanoate (R01394, EC 5.3.1.22). Catalysed by hydroxypyruvate isomerase: PQ465_08185.
  Glycine <=> L-2-Amino-3-oxobutanoic acid. Acetyl-CoA + Glycine <=> CoA + L-2-Amino-3-oxobutanoic acid (R00371, EC 2.3.1.29). Catalysed by glycine C-acetyltransferase: kbl (PQ465_20125).
  Acetate <=> Acetyl adenylate. ATP + Acetate <=> Diphosphate + Acetyl adenylate (R00316, EC 6.2.1.1). Catalysed by acetyl-CoA synthetase: acs.
  Acetyl adenylate <=> Acetyl-CoA. Acetyl adenylate + CoA <=> AMP + Acetyl-CoA (R00236, EC 6.2.1.1). Catalysed by acetyl-CoA synthetase: acs.
  alpha-D-Ribose 1,2-cyclic phosphate 5-phosphate <=> D-Ribose 1,5-bisphosphate. alpha-D-Ribose 1,2-cyclic phosphate 5-phosphate + H2O <=> D-Ribose 1,5-bisphosphate (R10205, EC 3.1.4.55). Catalysed by phosphoribosyl 1,2-cyclic phosphate phosphodiesterase: PQ465_06975.
  Acetyl phosphate <=> Acetate. Acetyl phosphate + H2O <=> Acetate + Orthophosphate (R00317, EC 3.6.1.7). Catalysed by acylphosphatase: PQ465_02465.
  Pyruvate <=> Acetyl-CoA. Pyruvate + CoA + NAD+ <=> Acetyl-CoA + CO2 + NADH + H+ (R00209, EC 1.2.1.104). Catalysed by pyruvate dehydrogenase E1 component subunit alpha: pdhA (PQ465_02785); dihydrolipoyl dehydrogenase: lpdA.
  Pyruvate <=> L-Cysteine. L-Cysteine + H2O <=> Hydrogen sulfide + Pyruvate + Ammonia (R00782, EC 4.4.1.1). Catalysed by cystathionine gamma-lyase: PQ465_15205.
  L-Cystine <=> Thiocysteine. L-Cystine + H2O <=> Pyruvate + Ammonia + Thiocysteine (R02408, EC 4.4.1.1). Catalysed by cystathionine gamma-lyase: PQ465_15205.
  L-Cysteate <=> 3-Sulfopyruvate. L-Cysteate + 2-Oxoglutarate <=> 3-Sulfopyruvate + L-Glutamate (R02433, EC 2.6.1.1). Catalysed by aspartate aminotransferase: PQ465_15230.
  3-Sulfinylpyruvate <=> 3-Sulfino-L-alanine. 3-Sulfino-L-alanine + 2-Oxoglutarate <=> 3-Sulfinylpyruvate + L-Glutamate (R02619, EC 2.6.1.1). Catalysed by aspartate aminotransferase: PQ465_15230.
  Mercaptopyruvate <=> L-Cysteine. L-Cysteine + 2-Oxoglutarate <=> Mercaptopyruvate + Glutamate (R00896, EC 2.6.1.1). Catalysed by aspartate aminotransferase: PQ465_15230.
  Phosphoenolpyruvate <=> Pyruvate. Nucleoside triphosphate + Pyruvate <=> NDP + Phosphoenolpyruvate (R02320, EC 2.7.1.40). Catalysed by pyruvate kinase: pyk.
  Oxaloacetate <=> L-Aspartate. L-Aspartate + H2O + Oxygen <=> Oxaloacetate + Ammonia + Hydrogen peroxide (R00357, EC 1.4.3.16). Catalysed by L-aspartate oxidase: nadB.
  2-Oxoglutarate <=> Succinyl-CoA. 2-Oxoglutarate + CoA + NAD+ <=> Succinyl-CoA + CO2 + NADH + H+ (R08549, EC 1.2.1.105). Catalysed by dihydrolipoyl dehydrogenase: lpdA.
  L-Phenylalanine <=> 2-Phenylacetamide. L-Phenylalanine + Oxygen <=> 2-Phenylacetamide + CO2 (R00698, EC 1.11.1.21). Catalysed by catalase-peroxidase: katG (PQ465_10405).
  Mandelonitrile <=> Prunasin. Prunasin + H2O <=> Mandelonitrile + D-Glucose (R02558, EC 3.2.1.21). Catalysed by beta-glucosidase: PQ465_10125.
  Prunasin <=> Amygdalin. Prunasin + D-Glucose <=> Amygdalin + H2O (R02985, EC 3.2.1.21). Catalysed by beta-glucosidase: PQ465_10125.
  Quercetin <=> Isoquercitrin. Isoquercitrin + H2O <=> Quercetin + beta-D-Glucose (R13065, EC 3.2.1.21). Catalysed by beta-glucosidase: PQ465_10125.
  4-Coumaryl alcohol <=> p-Hydroxyphenyl lignin (R04007, EC 1.11.1.21). Catalysed by catalase-peroxidase: katG.
  Coniferyl alcohol <=> Guaiacyl lignin (R02596, EC 1.11.1.21). Catalysed by catalase-peroxidase: katG.
  Sinapyl alcohol <=> Syringyl lignin (R03919, EC 1.11.1.21). Catalysed by catalase-peroxidase: katG.
  Itaconate <=> Itaconyl-CoA. ATP + Itaconate + CoA <=> ADP + Orthophosphate + Itaconyl-CoA (R02404, EC 6.2.1.5). Catalysed by succinyl-CoA synthetase alpha subunit: sucD; succinyl-CoA synthetase beta subunit: sucC.
  D-Ribulose 5-phosphate <=> D-Ribulose. ATP + D-Ribulose <=> ADP + D-Ribulose 5-phosphate (R01526, EC 2.7.1.16). Catalysed by L-ribulokinase: PQ465_18500.
  GTP <=> Guanosine 3'-diphosphate 5'-triphosphate. ATP + GTP <=> AMP + Guanosine 3'-diphosphate 5'-triphosphate (R00429, EC 2.7.6.5). Catalysed by GTP diphosphokinase / guanosine-3',5'-bis(diphosphate) 3'-diphosphatase: PQ465_10320.
  Guanosine 3',5'-bis(diphosphate) <=> GDP. Guanosine 3',5'-bis(diphosphate) + H2O <=> GDP + Diphosphate (R00336, EC 3.1.7.2). Catalysed by GTP diphosphokinase / guanosine-3',5'-bis(diphosphate) 3'-diphosphatase: PQ465_10320.
  GDP <=> GTP. GTP + Pyruvate <=> GDP + Phosphoenolpyruvate (R00430, EC 2.7.1.40). Catalysed by pyruvate kinase: pyk.
  Guanine <=> GMP. GMP + Diphosphate <=> Guanine + 5-Phospho-alpha-D-ribose 1-diphosphate (R01229, EC 2.4.2.8). Catalysed by hypoxanthine phosphoribosyltransferase: hpt (PQ465_02660).
  Xanthine <=> Xanthosine 5'-phosphate. Xanthosine 5'-phosphate + Diphosphate <=> Xanthine + 5-Phospho-alpha-D-ribose 1-diphosphate (R02142, EC 2.4.2.8). Catalysed by hypoxanthine phosphoribosyltransferase: hpt.
  Xanthosine 5'-phosphate <=> Xanthosine. Xanthosine 5'-phosphate + H2O <=> Xanthosine + Orthophosphate (R02719, EC 3.1.3.5). Catalysed by 5'/3'-nucleotidase: surE.
  dGTP <=> dGMP. dGTP + H2O <=> dGMP + Diphosphate (R01855, EC 3.6.1.-). Catalysed by XTP/dITP diphosphohydrolase: PQ465_17725.
  Deoxyguanosine <=> dGMP. dGMP + H2O <=> Deoxyguanosine + Orthophosphate (R01968, EC 3.1.3.5). Catalysed by 5'/3'-nucleotidase: surE.
  Tetrahydrofolate <=> 10-Formyltetrahydrofolate. 10-Formyltetrahydrofolate + H2O <=> Formate + Tetrahydrofolate (R00944, EC 3.5.1.10). Catalysed by formyltetrahydrofolate deformylase: purU (PQ465_17010).
  Tetrahydrofolate <=> 10-Formyltetrahydrofolate. L-Methionyl-tRNA + 10-Formyltetrahydrofolate <=> Tetrahydrofolate + N-Formylmethionyl-tRNA (R03940, EC 2.1.2.9). Catalysed by methionyl-tRNA formyltransferase: fmt (PQ465_12855).
  Tetrahydrofolate <=> 5,10-Methenyltetrahydrofolate. 5'-Phosphoribosylglycinamide + 5,10-Methenyltetrahydrofolate + H2O <=> 5'-Phosphoribosyl-N-formylglycinamide + Tetrahydrofolate (R04326, EC 2.1.2.2). Catalysed by phosphoribosylglycinamide formyltransferase 1: purN.
  Thiosulfate <=> Sulfite. Thiosulfate + Cyanide ion <=> Sulfite + Thiocyanate (R01931, EC 2.8.1.1). Catalysed by thiosulfate sulfurtransferase: PQ465_11670.
  dATP <=> dADP. dATP + Pyruvate <=> dADP + Phosphoenolpyruvate (R01138, EC 2.7.1.40). Catalysed by pyruvate kinase: pyk.
  dAMP <=> Deoxyadenosine. dAMP + H2O <=> Deoxyadenosine + Orthophosphate (R02088, EC 3.1.3.5). Catalysed by 5'/3'-nucleotidase: surE.
  dAMP <=> Deoxyadenosine. ATP + Deoxyadenosine <=> ADP + dAMP (R02089, EC 2.7.1.76). Catalysed by deoxyadenosine/deoxycytidine kinase: PQ465_07030.
  IMP <=> Hypoxanthine. IMP + Diphosphate <=> Hypoxanthine + 5-Phospho-alpha-D-ribose 1-diphosphate (R01132, EC 2.4.2.8). Catalysed by hypoxanthine phosphoribosyltransferase: hpt.
  Dimethylallyl diphosphate <=> tRNA containing 6-isopentenyladenosine. Dimethylallyl diphosphate + tRNA adenine <=> Diphosphate + tRNA containing 6-isopentenyladenosine (R01122, EC 2.5.1.75). Catalysed by tRNA dimethylallyltransferase: miaA (PQ465_00355), miaA (PQ465_03720).
  alpha-D-Glucose <=> D-Fructose (R00878, EC 5.3.1.5). Catalysed by xylose isomerase: xylA (PQ465_13950).
  D-Fructose 1-phosphate <=> Glycerone phosphate. D-Fructose 1-phosphate <=> Glycerone phosphate + D-Glyceraldehyde (R02568, EC 4.1.2.13). Catalysed by fructose-bisphosphate aldolase, class II: fbaA.
  CMP <=> Cytidine. CMP + H2O <=> Cytidine + Orthophosphate (R00511, EC 3.1.3.5). Catalysed by 5'/3'-nucleotidase: surE.
  CDP <=> CMP. ATP + CMP <=> ADP + CDP (R00512, EC 2.7.4.25). Catalysed by CMP/dCMP kinase: cmk (PQ465_09595).
  dCTP <=> dUTP. dCTP + H2O <=> dUTP + Ammonia (R02325, EC 3.5.4.13). Catalysed by dCTP deaminase: dcd (PQ465_19745).
  Uroporphyrinogen I <=> Coproporphyrinogen I. Uroporphyrinogen I <=> Coproporphyrinogen I + 4 CO2 (R04972, EC 4.1.1.37). Catalysed by uroporphyrinogen decarboxylase: hemE.
  Heme <=> Heme O. Heme + H2O + trans,trans-Farnesyl diphosphate <=> Heme O + Diphosphate (R07411, EC 2.5.1.141). Catalysed by heme o synthase: cyoE (PQ465_17975).
  Hydroxyproline <=> L-1-Pyrroline-3-hydroxy-5-carboxylate. Hydroxyproline + NAD+ <=> L-1-Pyrroline-3-hydroxy-5-carboxylate + NADH + H+ (R03291, EC 1.5.1.2). Catalysed by pyrroline-5-carboxylate reductase: proC.
  Hydroxyproline <=> L-1-Pyrroline-3-hydroxy-5-carboxylate. Hydroxyproline + NADP+ <=> L-1-Pyrroline-3-hydroxy-5-carboxylate + NADPH + H+ (R03293, EC 1.5.1.2). Catalysed by pyrroline-5-carboxylate reductase: proC.
  UMP <=> Uridine. UMP + H2O <=> Uridine + Orthophosphate (R00963, EC 3.1.3.5). Catalysed by 5'/3'-nucleotidase: surE.
  UMP <=> Uracil. UMP + Diphosphate <=> Uracil + 5-Phospho-alpha-D-ribose 1-diphosphate (R00966, EC 2.4.2.9). Catalysed by uracil phosphoribosyltransferase: upp (PQ465_03430).
  Thiamin diphosphate <=> Thiamin monophosphate. Thiamin diphosphate + H2O <=> Thiamin monophosphate + Orthophosphate (R00615, EC 3.6.1.-). Catalysed by ribosome biogenesis GTPase / thiamine phosphate phosphatase: rsgA.
  1-Phosphatidyl-D-myo-inositol <=> Inositol 1-phosphate. 1-Phosphatidyl-D-myo-inositol + H2O <=> Inositol 1-phosphate + 1,2-Diacyl-sn-glycerol (R03332, EC 3.1.4.3). Catalysed by phospholipase C: PQ465_19000.
  2-Polyprenyl-6-methoxy-1,4-benzoquinone <=> 2-Polyprenyl-3-methyl-6-methoxy-1,4-benzoquinone. 2-Polyprenyl-6-methoxy-1,4-benzoquinone + S-Adenosyl-L-methionine <=> 2-Polyprenyl-3-methyl-6-methoxy-1,4-benzoquinone + S-Adenosyl-L-homocysteine (R08774). Catalysed by demethylmenaquinone methyltransferase / 2-methoxy-6-polyprenyl-1,4-benzoquinol methylase: ubiE.
  Links Ubiquinol and Ubiquinone. 2 Ubiquinol + Oxygen + 4 H+ <=> 2 Ubiquinone + 2 H2O + 4 H+ (R11325, EC 7.1.1.7). Catalysed by cytochrome bd ubiquinol oxidase subunit I: PQ465_16790; cytochrome bd ubiquinol oxidase subunit II: cydB (PQ465_16795).
  UDP-N-acetylmuramoyl-L-alanyl-D-glutamyl-6-carboxy-L-lysyl-D-alanyl-D-alanine <=> Undecaprenyl-diphospho-N-acetylmuramoyl-L-alanyl-D-glutamyl-meso-2,6-diaminopimeloyl-D-alanyl-D-alanine. UDP-N-acetylmuramoyl-L-alanyl-D-glutamyl-6-carboxy-L-lysyl-D-alanyl-D-alanine + di-trans,poly-cis-Undecaprenyl phosphate <=> UMP + Undecaprenyl-diphospho-N-acetylmuramoyl-L-alanyl-D-glutamyl-meso-2,6-diaminopimeloyl-D-alanyl-D-alanine (R05630, EC 2.7.8.13). Catalysed by phospho-N-acetylmuramoyl-pentapeptide-transferase: mraY (PQ465_16610).
  Undecaprenyl-diphospho-N-acetylmuramoyl-L-alanyl-D-glutamyl-meso-2,6-diaminopimeloyl-D-alanyl-D-alanine <=> Undecaprenyl-diphospho-N-acetylmuramoyl-(N-acetylglucosamine)-L-alanyl-D-glutamyl-meso-2,6-diaminopimeloyl-D-alanyl-D-alanine. Undecaprenyl-diphospho-N-acetylmuramoyl-L-alanyl-D-glutamyl-meso-2,6-diaminopimeloyl-D-alanyl-D-alanine + UDP-N-acetyl-alpha-D-glucosamine <=> Undecaprenyl-diphospho-N-acetylmuramoyl-(N-acetylglucosamine)-L-alanyl-D-glutamyl-meso-2,6-diaminopimeloyl-D-alanyl-D-alanine + UDP (R05032, EC 2.4.1.227). Catalysed by UDP-N-acetylglucosamine--N-acetylmuramyl-(pentapeptide) pyrophosphoryl-undecaprenol N-acetylglucosamine transferase: murG (PQ465_16595).
  UDP-glucose <=> alpha,alpha'-Trehalose 6-phosphate. UDP-glucose + alpha-D-Glucose 6-phosphate <=> UDP + alpha,alpha'-Trehalose 6-phosphate (R02737, EC 2.4.1.15). Catalysed by trehalose 6-phosphate synthase/phosphatase: PQ465_13190.
  alpha,alpha'-Trehalose 6-phosphate <=> alpha,alpha-Trehalose. alpha,alpha'-Trehalose 6-phosphate + H2O <=> alpha,alpha-Trehalose + Orthophosphate (R02778, EC 3.1.3.12). Catalysed by trehalose 6-phosphate synthase/phosphatase: PQ465_13190.
  Cellobiose <=> D-Glucose. Cellobiose + H2O <=> 2 D-Glucose (R00306, EC 3.2.1.21). Catalysed by beta-glucosidase: PQ465_10125.
  Cellodextrin <=> Cellobiose. Cellodextrin + (n-2) H2O <=> (n-2) D-Glucose + Cellobiose (R02887, EC 3.2.1.21). Catalysed by beta-glucosidase: PQ465_10125.
  beta-D-Glucoside <=> D-Glucose. beta-D-Glucoside + H2O <=> D-Glucose + ROH (R03527, EC 3.2.1.21). Catalysed by beta-glucosidase: PQ465_10125.
  L-Arabinose <=> L-Ribulose (R01761, EC 5.3.1.4). Catalysed by L-arabinose isomerase: araA (PQ465_18490).
  O-Succinyl-L-homoserine <=> L-Homocysteine. O-Succinyl-L-homoserine + Hydrogen sulfide <=> L-Homocysteine + Succinate (R01288, EC 2.5.1.-). Catalysed by O-succinylhomoserine sulfhydrylase: PQ465_01275.
  3-Hydroxyanthranilate <=> Cinnavalininate. 2 3-Hydroxyanthranilate + 4 Oxygen <=> Cinnavalininate + 2 Superoxide + 2 Hydrogen peroxide + 2 H+ (R02670, EC 1.11.1.21, 1.11.1.6). Catalysed by catalase: PQ465_17915; catalase-peroxidase: katG.
  Nicotinate D-ribonucleotide <=> Nicotinate. Nicotinate D-ribonucleotide + Diphosphate + ADP + Orthophosphate <=> Nicotinate + 5-Phospho-alpha-D-ribose 1-diphosphate + ATP + H2O + H+ (R01724, EC 6.3.4.21). Catalysed by nicotinate phosphoribosyltransferase: pncB (PQ465_16380).
  Nicotinate <=> Nicotinamide. Nicotinamide + H2O <=> Nicotinate + Ammonia (R01268, EC 3.5.1.19). Catalysed by nicotinamidase/pyrazinamidase: pncA (PQ465_00665).
  Nicotinate D-ribonucleotide <=> Nicotinate D-ribonucleoside. Nicotinate D-ribonucleotide + H2O <=> Nicotinate D-ribonucleoside + Orthophosphate (R03346, EC 3.1.3.5). Catalysed by 5'/3'-nucleotidase: surE.
  dGDP <=> dGTP. dGTP + Pyruvate <=> dGDP + Phosphoenolpyruvate (R01858, EC 2.7.1.40). Catalysed by pyruvate kinase: pyk.
  dGDP <=> dGMP. ATP + dGMP <=> ADP + dGDP (R02090, EC 2.7.4.8). Catalysed by guanylate kinase: gmk.
  dCDP <=> dCMP. ATP + dCMP <=> ADP + dCDP (R01665, EC 2.7.4.25). Catalysed by CMP/dCMP kinase: cmk.
  Indole <=> L-Tryptophan. L-Serine + Indole <=> L-Tryptophan + H2O (R00674, EC 4.2.1.20). Catalysed by tryptophan synthase alpha chain: trpA.
  Pyridoxal phosphate <=> Pyridoxamine phosphate. Pyridoxamine phosphate + H2O + Oxygen <=> Pyridoxal phosphate + Ammonia + Hydrogen peroxide (R00277, EC 1.4.3.5). Catalysed by pyridoxamine 5'-phosphate oxidase: pdxH.
  Thiamine <=> 5-(2-Hydroxyethyl)-4-methylthiazole + 4-Amino-5-hydroxymethyl-2-methylpyrimidine. Thiamine + H2O <=> 4-Amino-5-hydroxymethyl-2-methylpyrimidine + 5-(2-Hydroxyethyl)-4-methylthiazole + H+ (R02133, EC 3.5.99.2). Catalysed by thiaminase (transcriptional activator TenA): tenA (PQ465_13805).
  4-Amino-5-aminomethyl-2-methylpyrimidine <=> 4-Amino-5-hydroxymethyl-2-methylpyrimidine. 4-Amino-5-aminomethyl-2-methylpyrimidine + H2O <=> 4-Amino-5-hydroxymethyl-2-methylpyrimidine + Ammonia (R09993, EC 3.5.99.2). Catalysed by thiaminase (transcriptional activator TenA): tenA.
  Thymidine <=> dTMP. ATP + Thymidine <=> ADP + dTMP (R01567, EC 2.7.1.21). Catalysed by thymidine kinase: PQ465_15685.
  Thymidine <=> dTMP. dTMP + H2O <=> Thymidine + Orthophosphate (R01569, EC 3.1.3.5). Catalysed by 5'/3'-nucleotidase: surE.
  7,8-Diaminononanoate <=> 8-Amino-7-(carboxyamino)nonanoate. 7,8-Diaminononanoate + CO2 <=> 8-Amino-7-(carboxyamino)nonanoate (R12933, EC 6.3.3.3). Catalysed by dethiobiotin synthetase: bioD.
  O-Acetyl-L-serine <=> S-Sulfo-L-cysteine. O-Acetyl-L-serine + Thiosulfate <=> S-Sulfo-L-cysteine + Acetate (R03132, EC 2.5.1.144). Catalysed by S-sulfo-L-cysteine synthase (O-acetyl-L-serine-dependent): cysM (PQ465_05365).
  Naringenin <=> Naringenin 7-O-beta-D-glucoside. Naringenin 7-O-beta-D-glucoside + H2O <=> Naringenin + beta-D-Glucose (R13081, EC 3.2.1.21). Catalysed by beta-glucosidase: PQ465_10125.
  (S)-4-Hydroxymandelonitrile <=> Dhurrin. Dhurrin + H2O <=> (S)-4-Hydroxymandelonitrile + beta-D-Glucose (R10035, EC 3.2.1.21). Catalysed by beta-glucosidase: PQ465_10125.
  L-Ribulose 5-phosphate <=> L-Ribulose. ATP + L-Ribulose <=> ADP + L-Ribulose 5-phosphate (R02439, EC 2.7.1.16). Catalysed by L-ribulokinase: PQ465_18500.
  Propanoate <=> Propanoyl-CoA. ATP + Propanoate + CoA <=> AMP + Diphosphate + Propanoyl-CoA (R00925, EC 6.2.1.1). Catalysed by acetyl-CoA synthetase: acs.
  D-Tagatose 6-phosphate <=> D-Tagatose 1,6-bisphosphate. D-Tagatose 6-phosphate + ATP <=> D-Tagatose 1,6-bisphosphate + ADP (R03236, EC 2.7.1.11). Catalysed by 6-phosphofructokinase 1: pfkA.
  D-Tagatose 6-phosphate <=> D-Tagatose 1,6-bisphosphate. CTP + D-Tagatose 6-phosphate <=> CDP + D-Tagatose 1,6-bisphosphate (R03237, EC 2.7.1.11). Catalysed by 6-phosphofructokinase 1: pfkA.
  D-Tagatose 6-phosphate <=> D-Tagatose 1,6-bisphosphate. UTP + D-Tagatose 6-phosphate <=> UDP + D-Tagatose 1,6-bisphosphate (R03238, EC 2.7.1.11). Catalysed by 6-phosphofructokinase 1: pfkA.
  D-Tagatose 6-phosphate <=> D-Tagatose 1,6-bisphosphate. ITP + D-Tagatose 6-phosphate <=> IDP + D-Tagatose 1,6-bisphosphate (R03239, EC 2.7.1.11). Catalysed by 6-phosphofructokinase 1: pfkA.
  L-Glutamate 5-semialdehyde <=> L-Glutamate. L-Glutamate 5-semialdehyde + NAD+ + H2O <=> L-Glutamate + NADH + H+ (R00245, EC 1.2.1.88). Catalysed by 1-pyrroline-5-carboxylate dehydrogenase: pruA.
  D-Galactose <=> D-Tagatose (R13545, EC 5.3.1.4). Catalysed by L-arabinose isomerase: araA.
  Lactose <=> alpha-D-Glucose + D-Galactose. Lactose + H2O <=> alpha-D-Glucose + D-Galactose (R01678, EC 3.2.1.23). Catalysed by beta-galactosidase: PQ465_11170, PQ465_14725.
  sn-Glycerol 3-phosphate <=> Glycerone phosphate. sn-Glycerol 3-phosphate + NAD+ <=> Glycerone phosphate + NADH + H+ (R00842, EC 1.1.1.94). Catalysed by glycerol-3-phosphate dehydrogenase (NAD(P)+): PQ465_13740.
  sn-Glycerol 3-phosphate <=> Glycerone phosphate. sn-Glycerol 3-phosphate + NADP+ <=> Glycerone phosphate + NADPH + H+ (R00844, EC 1.1.1.94). Catalysed by glycerol-3-phosphate dehydrogenase (NAD(P)+): PQ465_13740.
  sn-Glycerol 3-phosphate <=> Glycerol. ATP + Glycerol <=> ADP + sn-Glycerol 3-phosphate (R00847, EC 2.7.1.30). Catalysed by glycerol kinase: glpK (PQ465_07895).
  sn-Glycerol 3-phosphate <=> 1-Acyl-sn-glycerol 3-phosphate. Acyl phosphate + sn-Glycerol 3-phosphate <=> 1-Acyl-sn-glycerol 3-phosphate + Orthophosphate (R12241, EC 2.3.1.275). Catalysed by acyl phosphate:glycerol-3-phosphate acyltransferase: plsY (PQ465_05830).
  N-Acetyl-D-glucosamine 6-phosphate <=> D-Glucosamine 6-phosphate. N-Acetyl-D-glucosamine 6-phosphate + H2O <=> D-Glucosamine 6-phosphate + Acetate (R02059, EC 3.5.1.25). Catalysed by N-acetylglucosamine-6-phosphate deacetylase: nagA (PQ465_00730).
  N-Acetyl-D-glucosamine 6-phosphate <=> N-Acetylmuramic acid 6-phosphate. (R)-Lactate + N-Acetyl-D-glucosamine 6-phosphate <=> N-Acetylmuramic acid 6-phosphate + H2O (R08555, EC 4.2.1.126). Catalysed by N-acetylmuramic acid 6-phosphate etherase: murQ (PQ465_00775).
  Cardiolipin <=> Phosphatidylglycerol. 2 Phosphatidylglycerol <=> Cardiolipin + Glycerol (R07390, EC 2.7.8.-). Catalysed by cardiolipin synthase A/B: cls (PQ465_15725).
  D-Glucose 6-phosphate <=> D-Fructose 6-phosphate (R00771, EC 5.3.1.9). Catalysed by glucose-6-phosphate isomerase: pgi.
  Lactosylceramide <=> Glucosylceramide. Lactosylceramide + H2O <=> Glucosylceramide + D-Galactose (R03355, EC 3.2.1.23). Catalysed by beta-galactosidase: PQ465_11170, PQ465_14725.
  Glutathione disulfide <=> Glutathione. Hydrogen peroxide + 2 Glutathione <=> Glutathione disulfide + 2 H2O (R00274, EC 1.11.1.9). Catalysed by glutathione peroxidase: PQ465_10310, PQ465_13410.
  L-Fucono-1,5-lactone <=> L-Fuconate. L-Fucono-1,5-lactone + H2O <=> L-Fuconate (R10689, EC 3.1.1.120). Catalysed by L-fucono-1,5-lactonase: PQ465_07625.
  L-Asparagine <=> L-Aspartate. ATP + L-Aspartate + L-Glutamine + H2O <=> AMP + Diphosphate + L-Asparagine + L-Glutamate (R00578, EC 6.3.5.4). Catalysed by asparagine synthase (glutamine-hydrolysing): asnB (PQ465_05675).
  ITP <=> IMP. ITP + H2O <=> IMP + Diphosphate (R00720, EC 3.6.1.66). Catalysed by XTP/dITP diphosphohydrolase: PQ465_17725.
  2-Oxosuccinamate <=> Oxaloacetate. 2-Oxosuccinamate + H2O <=> Oxaloacetate + Ammonia (R00348, EC 3.5.1.3). Catalysed by omega-amidase: PQ465_03780.
  D-Xylose <=> D-Xylulose (R01432, EC 5.3.1.5). Catalysed by xylose isomerase: xylA.
  Deoxycytidine <=> dCMP. dCMP + H2O <=> Deoxycytidine + Orthophosphate (R01664, EC 3.1.3.5). Catalysed by 5'/3'-nucleotidase: surE.
  Deoxycytidine <=> dCMP. ATP + Deoxycytidine <=> ADP + dCMP (R01666, EC 2.7.1.74). Catalysed by deoxyadenosine/deoxycytidine kinase: PQ465_07030.
  Pyridoxal <=> Pyridoxamine. Pyridoxamine + H2O + Oxygen <=> Pyridoxal + Ammonia + Hydrogen peroxide (R01710, EC 1.4.3.5). Catalysed by pyridoxamine 5'-phosphate oxidase: pdxH.
  Pyridoxal <=> Pyridoxine. Pyridoxine + Oxygen <=> Pyridoxal + Hydrogen peroxide (R01711, EC 1.4.3.5). Catalysed by pyridoxamine 5'-phosphate oxidase: pdxH.
  O-Acetyl-L-homoserine <=> L-Homoserine. Acetyl-CoA + L-Homoserine <=> CoA + O-Acetyl-L-homoserine (R01776, EC 2.3.1.31). Catalysed by homoserine O-succinyltransferase/O-acetyltransferase: metA.
  Nicotinamide-beta-riboside <=> Nicotinamide D-ribonucleotide. Nicotinamide D-ribonucleotide + H2O <=> Nicotinamide-beta-riboside + Orthophosphate (R02323, EC 3.1.3.5). Catalysed by 5'/3'-nucleotidase: surE.
  Nicotinamide D-ribonucleotide <=> NAD+. ATP + Nicotinamide D-ribonucleotide <=> Diphosphate + NAD+ (R00137, EC 2.7.7.18). Catalysed by nicotinate-nucleotide adenylyltransferase: nadD.
  Nicotinamide D-ribonucleotide <=> Nicotinate D-ribonucleotide. Nicotinamide D-ribonucleotide + H2O <=> Nicotinate D-ribonucleotide + Ammonia (R02322, EC 3.5.1.42). Catalysed by nicotinamide-nucleotide amidase: PQ465_08160.
  L-Rhamnose <=> L-Rhamnulose (R02437, EC 5.3.1.14). Catalysed by L-rhamnose isomerase / sugar isomerase: PQ465_01755.
  2,4-Diketo-3-deoxy-L-fuconate <=> (S)-Lactate. 2,4-Diketo-3-deoxy-L-fuconate + H2O <=> (S)-Lactate + Pyruvate (R10691, EC 3.7.1.26). Catalysed by 2,4-didehydro-3-deoxy-L-rhamnonate hydrolase: PQ465_07620.
  Deoxyuridine <=> dUMP. ATP + Deoxyuridine <=> ADP + dUMP (R02099, EC 2.7.1.21). Catalysed by thymidine kinase: PQ465_15685.
  Deoxyuridine <=> dUMP. dUMP + H2O <=> Deoxyuridine + Orthophosphate (R02102, EC 3.1.3.5). Catalysed by 5'/3'-nucleotidase: surE.
  beta-D-Fructose 6-phosphate <=> alpha-D-Glucose 6-phosphate. alpha-D-Glucose 6-phosphate <=> beta-D-Fructose 6-phosphate (R02740, EC 5.3.1.9). Catalysed by glucose-6-phosphate isomerase: pgi.
  UDP-N-acetylmuramoyl-L-alanine <=> UDP-N-acetylmuramoyl-L-alanyl-D-glutamate. ATP + UDP-N-acetylmuramoyl-L-alanine + D-Glutamate <=> ADP + Orthophosphate + UDP-N-acetylmuramoyl-L-alanyl-D-glutamate (R02783, EC 6.3.2.9). Catalysed by UDP-N-acetylmuramoylalanine--D-glutamate ligase: murD (PQ465_16605).
  UDPMurNAc(oyl-L-Ala-D-gamma-Glu-L-Lys-D-Ala-D-Ala) <=> MurAc(oyl-L-Ala-D-gamma-Glu-L-Lys-D-Ala-D-Ala)-diphospho-undecaprenol. UDPMurNAc(oyl-L-Ala-D-gamma-Glu-L-Lys-D-Ala-D-Ala) + di-trans,poly-cis-Undecaprenyl phosphate <=> UMP + MurAc(oyl-L-Ala-D-gamma-Glu-L-Lys-D-Ala-D-Ala)-diphospho-undecaprenol (R05629, EC 2.7.8.13). Catalysed by phospho-N-acetylmuramoyl-pentapeptide-transferase: mraY.
  MurAc(oyl-L-Ala-D-gamma-Glu-L-Lys-D-Ala-D-Ala)-diphospho-undecaprenol <=> Undecaprenyl-diphospho-N-acetylmuramoyl-(N-acetylglucosamine)-L-alanyl-gamma-D-glutamyl-L-lysyl-D-alanyl-D-alanine. MurAc(oyl-L-Ala-D-gamma-Glu-L-Lys-D-Ala-D-Ala)-diphospho-undecaprenol + UDP-N-acetyl-alpha-D-glucosamine <=> Undecaprenyl-diphospho-N-acetylmuramoyl-(N-acetylglucosamine)-L-alanyl-gamma-D-glutamyl-L-lysyl-D-alanyl-D-alanine + UDP (R05662, EC 2.4.1.227). Catalysed by UDP-N-acetylglucosamine--N-acetylmuramyl-(pentapeptide) pyrophosphoryl-undecaprenol N-acetylglucosamine transferase: murG.
  XTP <=> Xanthosine 5'-phosphate. XTP + H2O <=> Xanthosine 5'-phosphate + Diphosphate (R02720, EC 3.6.1.66). Catalysed by XTP/dITP diphosphohydrolase: PQ465_17725.
  Pantetheine <=> Pantetheine 4'-phosphate. ATP + Pantetheine <=> ADP + Pantetheine 4'-phosphate (R02971, EC 2.7.1.33). Catalysed by type I pantothenate kinase: coaA.
  UDP-N-acetylmuramoyl-L-alanine <=> UDP-N-acetylmuramate. ATP + UDP-N-acetylmuramate + L-Alanine <=> ADP + Orthophosphate + UDP-N-acetylmuramoyl-L-alanine (R03193, EC 6.3.2.8). Catalysed by UDP-N-acetylmuramate--alanine ligase: murC (PQ465_16590).
  3'-AMP <=> Adenosine. 3'-AMP + H2O <=> Adenosine + Orthophosphate (R01562, EC 3.1.3.6). Catalysed by 5'/3'-nucleotidase: surE.
  3'-UMP <=> Uridine. 3'-UMP + H2O <=> Uridine + Orthophosphate (R01877, EC 3.1.3.6). Catalysed by 5'/3'-nucleotidase: surE.
  Carbamate <=> Carbamoyl phosphate. ATP + Carbamate <=> ADP + Carbamoyl phosphate (R01395, EC 6.3.5.5). Catalysed by carbamoyl-phosphate synthase large subunit: carB; carbamoyl-phosphate synthase small subunit: carA.
  D-Allose 6-phosphate <=> D-Allulose 6-phosphate (R09030, EC 5.3.1.6). Catalysed by ribose 5-phosphate isomerase B: rpiB.
  3'-CMP <=> Cytidine. 3'-CMP + H2O <=> Cytidine + Orthophosphate (R02370, EC 3.1.3.6). Catalysed by 5'/3'-nucleotidase: surE.
  O-1-Alk-1-enyl-2-acyl-sn-glycero-3-phosphoethanolamine <=> 1-Alkenyl-2-acylglycerol. O-1-Alk-1-enyl-2-acyl-sn-glycero-3-phosphoethanolamine + H2O <=> 1-Alkenyl-2-acylglycerol + Ethanolamine phosphate (R07381, EC 3.1.4.3). Catalysed by phospholipase C: PQ465_19000.
  Se-Methyl-L-selenocysteine <=> Methaneselenol. Se-Methyl-L-selenocysteine + H2O <=> Pyruvate + Ammonia + Methaneselenol (R09366, EC 4.4.1.1). Catalysed by cystathionine gamma-lyase: PQ465_15205.
  L-Selenomethionine <=> Methaneselenol. L-Selenomethionine + H2O <=> Methaneselenol + Ammonia + 2-Oxobutanoate (R04770, EC 4.4.1.1). Catalysed by cystathionine gamma-lyase: PQ465_15205.
  L-Selenomethionine <=> Selenomethionyl-tRNA(Met). ATP + L-Selenomethionine + tRNA(Met) <=> AMP + Diphosphate + Selenomethionyl-tRNA(Met) (R04773, EC 6.1.1.10). Catalysed by methionyl-tRNA synthetase: metG (PQ465_17930).
  Guanosine 3'-phosphate <=> Guanosine. Guanosine 3'-phosphate + H2O <=> Guanosine + Orthophosphate (R02148, EC 3.1.3.6). Catalysed by 5'/3'-nucleotidase: surE.
  Linamarin <=> Acetone cyanohydrin. Linamarin + H2O <=> Acetone cyanohydrin + beta-D-Glucose (R10040, EC 3.2.1.21). Catalysed by beta-glucosidase: PQ465_10125.
  L-Allothreonine <=> L-2-Amino-3-oxobutanoic acid. L-Allothreonine + NADP+ <=> L-2-Amino-3-oxobutanoic acid + NADPH + H+ (R10851, EC 1.1.1.381). Catalysed by 3-hydroxy acid dehydrogenase / malonic semialdehyde reductase: PQ465_06120.
  Acyl-[acyl-carrier protein] <=> Acyl phosphate. Acyl-[acyl-carrier protein] + Orthophosphate <=> Acyl phosphate + Acyl-carrier protein (R12240, EC 2.3.1.274). Catalysed by phosphate acyltransferase: plsX (PQ465_17320).
  Daidzin <=> Daidzein. Daidzin + H2O <=> Daidzein + beta-D-Glucose (R13051, EC 3.2.1.21). Catalysed by beta-glucosidase: PQ465_10125.
  2-Aminoethylphosphonate <=> Phosphonoacetaldehyde. 2-Aminoethylphosphonate + Oxygen + H2O <=> Phosphonoacetaldehyde + Ammonia + Hydrogen peroxide (R13389, EC 1.5.3.27). Catalysed by 2-(methylaminoethyl)phosphonate oxidase: PQ465_14215.
  Acyl-[acyl-carrier protein] + Malonyl-[acyl-carrier protein] <=> 3-Oxoacyl-[acyl-carrier protein] + CO2 + Acyl-carrier protein (R02768, EC 2.3.1.179, 2.3.1.41). Catalysed by 3-oxoacyl-[acyl-carrier-protein] synthase I: PQ465_19685; 3-oxoacyl-[acyl-carrier-protein] synthase II: fabF.

## Other genes on the map
  PQ465_15760: cbb3-type cytochrome c oxidase N-terminal domain-containing protein [K00406]
  atpB (PQ465_16975): F-type H+-transporting ATPase subunit a [K02108]
  PQ465_16965: F0F1 ATP synthase subunit B [K02109]
  atpE (PQ465_16970): F-type H+-transporting ATPase subunit c [K02110]
  atpA (PQ465_16955): F-type H+/Na+-transporting ATPase subunit alpha [K02111; EC 7.1.2.2, 7.2.2.1]
  atpD (PQ465_01455): F-type H+/Na+-transporting ATPase subunit beta [K02112; EC 7.1.2.2, 7.2.2.1]
  atpC (PQ465_01450): F-type H+-transporting ATPase subunit epsilon [K02114]
  atpG (PQ465_16950): F-type H+-transporting ATPase subunit gamma [K02115]
  nagB (PQ465_20170): glucosamine-6-phosphate deaminase [K02564; EC 3.5.99.6]
  mtgA (PQ465_17850): peptidoglycan glycosyltransferase [K03814; EC 2.4.99.28]
  PQ465_03500: transglycosylase domain-containing protein [K05366; EC 2.4.99.28, 3.4.16.4]
  mrdA (PQ465_07145): penicillin-binding protein 2 [K05515; EC 3.4.16.4]

## Modules complete in this genome
  Lysine biosynthesis, DAP aminotransferase pathway, aspartate => lysine (M00527)
  Valine/isoleucine biosynthesis, pyruvate => valine / 2-oxobutanoate => isoleucine (M00019)
  Tryptophan biosynthesis, chorismate => tryptophan (M00023)
  Histidine biosynthesis, PRPP => histidine (M00026)
  De novo purine biosynthesis, PRPP + glutamine => IMP (M00048)
  Adenine ribonucleotide biosynthesis, IMP => ADP,ATP (M00049)
  CMP-KDO biosynthesis, ribulose-5P => CMP-KDO (M00063)
  Formaldehyde assimilation, ribulose monophosphate pathway (M00345)
  NADH:quinone oxidoreductase, prokaryotes (M00144)
  Citrate cycle, first carbon oxidation, oxaloacetate => 2-oxoglutarate (M00010)
  Citrate cycle, second carbon oxidation, 2-oxoglutarate => oxaloacetate (M00011)
  Glycolysis, core module involving three-carbon compounds (M00002)
  Gluconeogenesis, oxaloacetate => fructose-6P (M00003)
  Pentose phosphate pathway (Pentose phosphate cycle) (M00004)
  Pentose phosphate pathway, oxidative phase, glucose-6P => ribulose-5P (M00006)
  Glycolysis (Embden-Meyerhof pathway), glucose => pyruvate (M00001)
  Pentose phosphate pathway, non-oxidative phase, fructose-6P => ribose-5P (M00007)
  Proline biosynthesis, glutamate => proline (M00015)
  Coenzyme A biosynthesis, pantothenate => CoA (M00120)
  Heme biosynthesis, plants and bacteria, glutamate => heme (M00121)
  Biotin biosynthesis, pimeloyl-ACP/CoA => biotin (M00123)
  C5 isoprenoid biosynthesis, non-mevalonate pathway (M00096)
  Glycine cleavage system (M00621)
  Galactose degradation, Leloir pathway, galactose => alpha-D-glucose-1P (M00632)
  UDP-Gal biosynthesis, Gal => UDP-Gal (M00554)
  Isoleucine biosynthesis, threonine => 2-oxobutanoate => isoleucine (M00570)
  F-type ATPase, prokaryotes and chloroplasts (M00157)
  Pentose phosphate pathway, archaea, fructose-6P => ribose-5P (M00580)
  Leucine biosynthesis, 2-oxoisovalerate => 2-oxoisocaproate (M00432)
  Fatty acid biosynthesis, elongation (M00083)
  dTDP-L-Rha biosynthesis, Glc-1P => dTDP-L-Rha (M00793)
  Glycogen biosynthesis, glucose-1P => glycogen/starch (M00854)
  Lipoic acid biosynthesis, plants and bacteria, octanoyl-ACP => dihydrolipoyl-E2/H (M00881)
  Proline metabolism (M00972)
  Thiamine salvage pathway, HMP/HET => TMP (M00899)
  GDP-L-Fuc biosynthesis, GDP-Man => GDP-L-Fuc (M01016)
  UDP-Galf biosynthesis, UDP-Glc => UDP-Galf (M01004)
  Methylcitrate cycle (M00982)
